Taurine and hypotaurine metabolism in Bacteroides gallinarum (metagenomic species pangenome msp_0520c)
Subsystem of Gut microbiome atlas model msp_0520c, a genome-scale metabolic model of Bacteroides gallinarum (metagenomic species pangenome msp_0520c). It holds 4 reactions.
The model file names no subsystems; reactions are grouped by the subsystem or pathway that their identifiers have in BiGG, VMH, KEGG or MetaCyc, so a group may be only a fragment of its pathway.

- Phosphate + Acetyl-CoA + H+ <-> CoA + Acetylphosphate in the cytosol. Acetyl-CoA:orthophosphate acetyltransferase (EC 2.3.1.8), no gene assigned.
- ADP + Acetylphosphate -> ATP + Acetate + H+ in the cytosol. ATP:acetate phosphotransferase (EC 2.7.2.1, 2.7.2.15), no gene assigned.
- H+ + L-Cysteate -> CO2 + Taurine in the cytosol. 3-Sulfoalanine carboxy-lyase (EC 4.1.1.15, 4.1.1.29), no gene assigned.
- H+ + 3-Sulfinoalanine -> CO2 + Hypotaurine in the cytosol. 3-Sulfino-L-alanine carboxy-lyase (EC 4.1.1.15, 4.1.1.29), no gene assigned.